# Lysine degradation - Bacillus sp. 1NLA3E
KEGG pathway baci00310
Organism: Bacillus sp. 1NLA3E (Prokaryotes > Bacteria > Bacilli > Bacillus)
The steps and any description are KEGG's general ones. This genome's genes are matched to them by orthology.
Class: Metabolism > Amino acid metabolism

Reactions:
* 5-Oxopentanoate <=> Glutarate. 5-Oxopentanoate + NAD+ + H2O <=> Glutarate + NADH + H+ (R02401, EC 1.2.1.20). Catalysed by succinate-semialdehyde dehydrogenase / glutarate-semialdehyde dehydrogenase: B1NLA3E_08580, B1NLA3E_08625, B1NLA3E_19000.
* Acetoacetyl-CoA => Acetyl-CoA. 2 Acetyl-CoA <=> CoA + Acetoacetyl-CoA (R00238, EC 2.3.1.9). Catalysed by acetyl-CoA C-acetyltransferase: B1NLA3E_20505, B1NLA3E_21665.
* Enzyme N6-(dihydrolipoyl)lysine => Enzyme N6-(lipoyl)lysine. Enzyme N6-(dihydrolipoyl)lysine + NAD+ <=> Enzyme N6-(lipoyl)lysine + NADH + H+ (R07618, EC 1.8.1.4). Catalysed by dihydrolipoyl dehydrogenase: B1NLA3E_05740, acoL (B1NLA3E_12370), B1NLA3E_15380.
* L-Lysine <=> (3S)-3,6-Diaminohexanoate (R00461, EC 5.4.3.2). Catalysed by lysine 2,3-aminomutase: B1NLA3E_14055.
* Acetoacetate + Butanoyl-CoA => Acetoacetyl-CoA. Butanoyl-CoA + Acetoacetate <=> Butanoic acid + Acetoacetyl-CoA (R01365, EC 2.8.3.9). Catalysed by acetate CoA/acetoacetate CoA-transferase alpha subunit: B1NLA3E_08170; acetate CoA/acetoacetate CoA-transferase beta subunit: B1NLA3E_08175, B1NLA3E_14075.
* D-Lysine <=> 6-Amino-2-oxohexanoate. D-Lysine + 2-Oxo acid <=> 6-Amino-2-oxohexanoate + D-Amino acid (R02851, EC 2.6.1.21). Catalysed by D-alanine transaminase: B1NLA3E_17535.

Other genes on the map:
* B1NLA3E_14080: acetate CoA-transferase subunit
